procollagen hydroxylation and glycosylation in an organism or community that the file does not name
Subsystem of iHsaEC21 (MSBIDynamics/HMPV-Host-VBOF), a genome-scale metabolic model of an organism or community that the file does not name. It holds 5 reactions and 17 genes.
The model file names no subsystems; reactions are grouped by the subsystem or pathway that their identifiers have in BiGG, VMH, KEGG or MetaCyc, so a group may be only a fragment of its pathway.

reaction | equation | compartment | EC | gene rule | PMID
RXN-11320 | a [hypoxia inducible factor (HIF) alpha subunit]-L-proline + oxygen + 2-Oxoglutarate <=> CO2 + a [hypoxia inducible factor (HIF) alpha subunit]-trans 4-hyroxy-L-proline + Succinate | CCO-CYTOSOL | 1.14.11.29 | EGLN2 [HS10346] | -
PROCOLLAGEN-LYSINE-5-DIOXYGENASE-RXN | oxygen + a [procollagen]-L-lysine + 2-Oxoglutarate <=> CO2 + a [procollagen]-(5R)-5-hydroxy-L-lysine + Succinate | CCO-CYTOSOL | 1.14.11.4 | PLOD1 [HS01440] or JMJD6 [HS12211] or PLOD3 [HS02902] or PLOD2 [HS07866] | -
1.14.11.2-RXN | oxygen + a [procollagen]-L-proline + 2-Oxoglutarate <=> CO2 + a [procollagen] trans 4-hyroxy-L-proline + Succinate | CCO-CYTOSOL | 1.14.11.2 | EGLN1 [HS06060] or EGLN3 [HS05289] or (P4HB [HS06845] and P4HA1 [HS04613]) or P4HA3 [HS14281] or P4HA2 [HS01076] | -
PROCOLLAGEN-PROLINE-3-DIOXYGENASE-RXN | oxygen + a [procollagen]-L-proline + 2-Oxoglutarate <=> CO2 + a [procollagen]-trans-3-hydroxy-L-proline + Succinate | CCO-CYTOSOL | 1.14.11.7 | (PPIB [HS09452] and CRTAP [HS10094] and P3H1 [HS04122]) or P3H3 [HS03341] or P3H2 [HS01693] | -
3.2.1.107-RXN | H2O + a [procollagen]-(5R)-5-O-[alpha-D-glucosyl-(1->2)-beta-D-galactosyl]-5-hydroxy-L-lysine <=> D-glucopyranose + a [procollagen]-(5R)-5-O-(beta-D-galactosyloxy)-L-lysine | CCO-CYTOSOL | 3.2.1.107 | PGGHG [HS13919] | -

Genes: EGLN2, PGGHG, PLOD1, JMJD6, PLOD3, PLOD2, EGLN1, EGLN3, P4HB, P4HA1, P4HA3, P4HA2, PPIB, CRTAP, P3H1, P3H3, P3H2